2676753.3 (emmamglass/bacterialvaginosis_interactions): Pyrimidine metabolism
Organism: Bifidobacteriaceae bacterium NR043
34 reactions and 35 genes.
The model file names no subsystems; reactions are grouped by the subsystem or pathway that their identifiers have in BiGG, VMH, KEGG or MetaCyc, so a group may be only a fragment of its pathway.
Identifiers like gva:HMPREF0424_0317 are KEGG genes, often of other species, which seem to stand in for this genome's matching genes.

1. ATP:pseudouridine 5'-phosphotransferase, EC 2.7.1.83
   Pseudouridine + ATP <-> Pseudouridine 5'-phosphate + ADP + H+  (cytosol)
   Genes: gva:HMPREF0424_0317

2. CARBPSYN-RXN, EC 6.3.5.5
   L-Glutamine + H2CO3 + H2O + 2 ATP -> L-Glutamate + Carbamoylphosphate + 2 ADP + Phosphate + 2 H+  (cytosol)
   Genes: taa:NMY3_02481 or haxi:HAALTHF_04080n or gva:HMPREF0424_0917 or gva:HMPREF0424_0918

3. ASPCARBTRANS-RXN, EC 2.1.3.2
   L-Aspartate + Carbamoylphosphate -> Phosphate + H+ + N-Carbamoyl-L-aspartate  (cytosol)
   Genes: gva:HMPREF0424_0927

4. Dihydroorotase, EC 3.5.2.3
   N-Carbamoyl-L-aspartate + H+ <-> H2O + S-Dihydroorotate  (cytosol)
   Genes: gva:HMPREF0424_0926

5. (S)-Dihydroorotate:Nad+ Oxidoreductase, EC 1.3.1.14, 1.3.3.2
   S-Dihydroorotate + NAD <-> Orotate + NADH + H+  (cytosol)
   Genes: gva:HMPREF0424_0923

6. (S)-dihydroorotate:quinone oxidoreductase, EC 1.3.5.2
   Chinone + S-Dihydroorotate <-> Quinol + Orotate  (cytosol)
   Genes: gva:HMPREF0424_0305

7. OPRT, EC 2.4.2.10
   PPi + H+ + Orotidylic acid <-> PRPP + Orotate  (cytosol)
   Genes: gva:HMPREF0424_0921 or bla:BLA_0674

8. UMP diphosphorylase, EC 2.4.2.9
   Uracil + PRPP -> PPi + H+ + UMP  (cytosol)
   Genes: gva:HMPREF0424_0079

9. Ump Kinase, EC 2.7.4.14, 2.7.4.22, 2.7.4.4
   ATP + H+ + UMP <-> ADP + UDP  (cytosol)
   Genes: oek:FFI11_013145 or gvg:HMPREF0421_20809

10. Rxnqt-4150, EC 3.1.3.5
   H2O + UMP -> Phosphate + Uridine  (cytosol)
   Genes: bana:BARAN1_0251

11. Uridine:Phosphate Alpha-D-Ribosyltransferase, EC 2.4.2.2, 2.4.2.3
   Uridine + Phosphate <-> Uracil + Ribose 1-phosphate  (cytosol)
   Genes: atm:ANT_25940

12. deoxyuridine:orthophosphate 2-deoxy-D-ribosyltransferase, EC 2.4.2.1, 2.4.2.23, 2.4.2.3
   Deoxyuridine + Phosphate <-> Uracil + deoxyribose-1-phosphate  (cytosol)
   Genes: atm:ANT_25940

13. dUTP:uridine 5'-phosphotransferase, EC 2.7.1.48
   Uridine + dUTP <-> H+ + UMP + dUDP  (cytosol)

14. 2'-Deoxyuridine 5'-diphosphate:oxidized-thioredoxin, EC 1.17.4.1
   UDP + trdrd <-> dUDP + H2O + trdox  (cytosol)
   Genes: kcr:Kcr_0134 or gva:HMPREF0424_0176 or jpo:G7058_09485 or gvh:HMPREF9231_0189

15. ATP:dUMP phosphotransferase, EC 2.7.4.4, 2.7.4.9
   ATP + H+ + dUMP <-> ADP + dUDP  (cytosol)
   Genes: gva:HMPREF0424_1272

16. Thioredoxin Reductase (Nadph), EC 1.6.4.5, 1.8.1.9
   trdox + NADPH + H+ <-> trdrd + NADP  (cytosol)
   Genes: mter:4434518_02166 or sfu:Sfum_3874 or gva:HMPREF0424_0054 or fll:EI427_00450

17. 2'-Deoxycytidine diphosphate:oxidized-thioredoxin 2'-oxidoreductase, EC 1.17.4.1
   CDP + trdrd <-> dCDP + H2O + trdox  (cytosol)
   Genes: kcr:Kcr_0134 or gva:HMPREF0424_0176 or jpo:G7058_09485 or gvh:HMPREF9231_0189

18. Cytidylate Kinase, EC 2.7.4.14, 2.7.4.25
   dCMP + ATP + H+ <-> ADP + dCDP  (cytosol)
   Genes: oek:FFI11_013145

19. P1,P4-Bis(5'-Uridyl)-Tetraphosphate Uridylohydrolase, EC 3.6.1.17
   UppppU + H2O -> UTP + H+ + UMP  (cytosol)
   Genes: pas:Pars_2202

20. CTP aminohydrolase, EC 3.5.4.13
   H2O + CTP + H+ <-> NH3 + UTP  (cytosol)
   Genes: gva:HMPREF0424_1348

21. CTP synthase, EC 6.3.4.2
   H2O + ATP + L-Glutamine + UTP -> ADP + Phosphate + L-Glutamate + CTP + 2 H+  (cytosol)
   Genes: gva:HMPREF0424_0382

22. Utp:Ammonia Ligase (Adp-Forming), EC 6.3.4.2
   ATP + NH3 + UTP -> ADP + Phosphate + CTP + 2 H+  (cytosol)
   Genes: gva:HMPREF0424_0382

23. Cytidylate Kinase, EC 2.7.4.14, 2.7.4.25
   CMP + ATP + H+ <-> ADP + CDP  (cytosol)
   Genes: oek:FFI11_013145

24. ODCase, EC 4.1.1.23
   Orotidylic acid + H+ -> CO2 + UMP  (cytosol)
   Genes: gva:HMPREF0424_0916 or gva:HMPREF0424_0925

25. Dctp Deaminase, EC 3.5.4.13
   dCTP + H2O + H+ <-> NH3 + dUTP  (cytosol)
   Genes: gva:HMPREF0424_1348

26. Dutp Pyrophosphatase, EC 3.6.1.19, 3.6.1.23
   dUTP + H2O -> dUMP + PPi + 2 H+  (cytosol)
   Genes: cst:CLOST_0588 or gva:HMPREF0424_0703 or gva:HMPREF0424_0340

27. 5,10-Methylenetetrahydrofolate:dUMP C-methyltransferase, EC 2.1.1.45
   5-10-Methylenetetrahydrofolate + dUMP -> dTMP + Dihydrofolate  (cytosol)
   Genes: gva:HMPREF0424_0404

28. 5'-nucleotidase (dTMP), EC 3.1.3.35, 3.1.3.5
   H2O + dTMP -> Thymidine + Phosphate  (cytosol)
   Genes: bana:BARAN1_0251

29. Thymidylate Kinase, EC 2.7.4.12, 2.7.4.13, 2.7.4.9
   ATP + H+ + dTMP <-> dTDP + ADP  (cytosol)
   Genes: gva:HMPREF0424_1272

30. Atp:Dtdp Phosphotransferase, EC 2.7.4.6
   ATP + dTDP <-> TTP + ADP  (cytosol)

31. 5'-Nucleotidase (Dump), EC 3.1.3.5
   H2O + dUMP -> Phosphate + Deoxyuridine  (cytosol)
   Genes: bana:BARAN1_0251

32. Cytidine-5'-Monophosphate Phosphoribohydrolase, EC 3.2.2.10
   H2O + CMP <-> Cytosine + alpha-D-Ribose 5-phosphate  (cytosol)
   Genes: prag:EKN56_03970

33. 5'-Nucleotidase (Dcmp), EC 3.1.3.-, 3.1.3.5
   H2O + dCMP -> Deoxycytidine + Phosphate  (cytosol)
   Genes: bana:BARAN1_0251

34. Cytidine-5'-Monophosphate Phosphohydrolase, EC 3.1.3.5, 3.1.3.91
   H2O + CMP -> Cytidine + Phosphate  (cytosol)
   Genes: bana:BARAN1_0251